Aminoacyl-tRNA biosynthesis in Homo sapiens
Subsystem of ecModel (SysBioChalmers/EnzymeConstrained_humanModels), a genome-scale metabolic model of Homo sapiens. It holds 20 reactions and 20 genes.

1. (No1)
   ATP [cytosol] + tRNA(tyr) [cytosol] + tyrosine [cytosol] + 3.6075e-05 prot_P54577 [extracellular] → AMP [cytosol] + L-tyrosyl-tRNA(tyr) [cytosol] + PPi [cytosol]
   Genes: YARS1

2. (No1)
   alanine [cytosol] + ATP [cytosol] + tRNA(ala) [cytosol] + 2.3148e-06 prot_P49588 [extracellular] → AMP [cytosol] + L-alanyl-tRNA(ala) [cytosol] + PPi [cytosol]
   Genes: AARS1

3. (No1)
   arginine [cytosol] + ATP [cytosol] + tRNA(arg) [cytosol] + 1.7921e-05 prot_P54136 [extracellular] → AMP [cytosol] + L-arginyl-tRNA(arg) [cytosol] + PPi [cytosol]
   Genes: RARS1

4. (No1)
   asparagine [cytosol] + ATP [cytosol] + tRNA(asn) [cytosol] + 2.7503e-05 prot_O43776 [extracellular] → AMP [cytosol] + L-asparaginyl-tRNA(asn) [cytosol] + PPi [cytosol]
   Genes: NARS1

5. (No1)
   aspartate [cytosol] + ATP [cytosol] + tRNA(asp) [cytosol] + 4.1459e-05 prot_P14868 [extracellular] → AMP [cytosol] + L-aspartyl-tRNA(asp) [cytosol] + PPi [cytosol]
   Genes: DARS1

6. (No1)
   ATP [cytosol] + cysteine [cytosol] + tRNA(cys) [cytosol] + 1.9562e-06 prot_P49589 [extracellular] → AMP [cytosol] + L-cysteinyl-tRNA(cys) [cytosol] + PPi [cytosol]
   Genes: CARS1

7. (No1)
   ATP [cytosol] + glutamine [cytosol] + tRNA(gln) [cytosol] + 9.9206e-05 prot_P47897 [extracellular] → AMP [cytosol] + L-glutaminyl-tRNA(gln) [cytosol] + PPi [cytosol]
   Genes: QARS1

8. (No1)
   ATP [cytosol] + glutamate [cytosol] + tRNA(glu) [cytosol] + 3.4294e-06 prot_P07814 [extracellular] → AMP [cytosol] + L-glutamyl-tRNA(glu) [cytosol] + PPi [cytosol]
   Genes: EPRS1

9. (No1)
   ATP [cytosol] + glycine [cytosol] + tRNA(gly) [cytosol] + 1.6693e-05 prot_P41250 [extracellular] → AMP [cytosol] + glycyl-tRNA(gly) [cytosol] + PPi [cytosol]
   Genes: GARS1

10. (No1)
   ATP [cytosol] + histidine [cytosol] + tRNA(his) [cytosol] + 6.9444e-06 prot_P12081 [extracellular] → AMP [cytosol] + L-histidyl-tRNA(his) [cytosol] + PPi [cytosol]
   Genes: HARS1

11. (No1)
   ATP [cytosol] + isoleucine [cytosol] + tRNA(ile) [cytosol] + 2.6709e-06 prot_P41252 [extracellular] → AMP [cytosol] + L-isoleucyl-tRNA(ile) [cytosol] + PPi [cytosol]
   Genes: IARS1

12. (No1)
   ATP [cytosol] + leucine [cytosol] + tRNA(leu) [cytosol] + 0.00034722 prot_Q9P2J5 [extracellular] → AMP [cytosol] + L-leucyl-tRNA(leu) [cytosol] + PPi [cytosol]
   Genes: LARS1

13. (No1)
   ATP [cytosol] + lysine [cytosol] + tRNA(lys) [cytosol] + 6.4901e-06 prot_Q15046 [extracellular] → AMP [cytosol] + L-lysyl-tRNA(lys) [cytosol] + PPi [cytosol]
   Genes: KARS1

14. (No1)
   ATP [cytosol] + methionine [cytosol] + tRNA(met) [cytosol] + 0.0084175 prot_P56192 [extracellular] → AMP [cytosol] + L-methionyl-tRNA(met) [cytosol] + PPi [cytosol]
   Genes: MARS1

15. (No1)
   ATP [cytosol] + phenylalanine [cytosol] + tRNA(phe) [cytosol] + 9.5785e-05 prot_Q9NSD9 [extracellular] + 9.5785e-05 prot_Q9Y285 [extracellular] → AMP [cytosol] + L-phenylalanyl-tRNA(phe) [cytosol] + PPi [cytosol]
   Genes: FARSB and FARSA

16. (No1)
   ATP [cytosol] + proline [cytosol] + tRNA(pro) [cytosol] + 3.4294e-06 prot_P07814 [extracellular] → AMP [cytosol] + L-prolyl-tRNA(pro) [cytosol] + PPi [cytosol]
   Genes: EPRS1

17. (No1)
   ATP [cytosol] + serine [cytosol] + tRNA(ser) [cytosol] + 7.1225e-05 prot_P49591 [extracellular] → AMP [cytosol] + L-seryl-tRNA(ser) [cytosol] + PPi [cytosol]
   Genes: SARS1

18. (No1)
   ATP [cytosol] + threonine [cytosol] + tRNA(thr) [cytosol] + 3.0864e-06 prot_P26639 [extracellular] → AMP [cytosol] + L-threonyl-tRNA(thr) [cytosol] + PPi [cytosol]
   Genes: TARS1

19. (No1)
   ATP [cytosol] + tRNA(trp) [cytosol] + tryptophan [cytosol] + 0.00019841 prot_P23381 [extracellular] → AMP [cytosol] + L-tryptophanyl-tRNA(trp) [cytosol] + PPi [cytosol]
   Genes: WARS1

20. (No1)
   ATP [cytosol] + tRNA(val) [cytosol] + valine [cytosol] + 5.5556e-06 prot_P26640 [extracellular] → AMP [cytosol] + L-valyl-tRNA(val) [cytosol] + PPi [cytosol]
   Genes: VARS1